Biosynthesis of enediyne antibiotics - Mycobacterium intracellulare ATCC 13950
KEGG pathway mia01059
Organism: Mycobacterium intracellulare ATCC 13950 (Prokaryotes > Bacteria > Actinomycetota > Mycobacterium)
Genes are placed on KEGG's reference pathway by orthology. The organism may not use every step.
Class: Metabolism > Metabolism of terpenoids and polyketides

Genes
OCU_22070: hypothetical protein [K21159]
